Synthesis and degradation of ketone bodies in Thermococcus gammatolerans (strain DSM 15229 / JCM 11827 / EJ3)
Subsystem of Path2Models BMID000000141795, a genome-scale metabolic model of Thermococcus gammatolerans (strain DSM 15229 / JCM 11827 / EJ3). It holds 2 reactions and 2 genes.
The model assigns no subsystems; reactions are grouped by the KEGG pathway of their KEGG reaction, so a group may be only a fragment of its pathway. Arrows are two-way because the pipeline did not curate directions.

1. acetyl-CoA:acetoacetyl-CoA C-acetyltransferase (thioester-hydrolysing, carboxymethyl-forming), EC 2.3.3.10, 4.1.3.5
   H(+) + CoA + (3S)-3-hydroxy-3-methylglutaryl-CoA(5-) <-> acetoacetyl-CoA(4-) + H2O + acetyl-CoA(4-)  (intracellular)
   Genes: TGAM_RS02340

2. Acetyl-CoA:acetyl-CoA C-acetyltransferase, EC 2.3.1.16, 2.3.1.9
   CoA + acetoacetyl-CoA(4-) <-> 2 acetyl-CoA(4-)  (intracellular)
   Genes: TGAM_RS02335

Genes: TGAM_RS02335, TGAM_RS02340